One subsystem of SGB_006 (petemeng/metagenomics-best-practices), a genome-scale metabolic model of an organism or community that the file does not name: 5 reactions and 2 genes.

reaction | equation | compartment | EC | gene rule | PMID
Pyridoxamine-5'-phosphate:oxygen oxidoreductase (deaminating) | H2O + O2 + Pyridoxamine phosphate → H2O2 + NH3 + Pyridoxal phosphate | cytosol | 1.4.3.5 | SGB_006__k141_28566_3 | -
pyridoxine 5'-phosphate oxidase (anaerboic | NAD + Pyridoxine phosphate ⇌ H+ + NADH + Pyridoxal phosphate | cytosol | 1.4.3.5 | SGB_006__k141_28566_3 | -
Pyridoxine 5-phosphate:oxygen oxidoreductase (deaminating) | O2 + Pyridoxine phosphate → H2O2 + Pyridoxal phosphate | cytosol | 1.4.3.5 | SGB_006__k141_28566_3 | -
Pyridoxamine:oxygen oxidoreductase (deaminating) | H2O + O2 + PM → H2O2 + NH3 + Pyridoxal | cytosol | 1.4.3.5 | SGB_006__k141_28566_3 | -
Pyridoxine:oxygen oxidoreductase (deaminating) | O2 + Pyridoxol → H2O2 + Pyridoxal | cytosol | 1.4.3.5 | SGB_006__k141_28566_3 or SGB_006__k141_56114_2 | -

Genes: SGB_006__k141_28566_3, SGB_006__k141_56114_2

Subsystem: pyridoxal 5'-phosphate salvage I